One subsystem of Path2Models BMID000000142316, a genome-scale metabolic model of Candidatus Methanomethylophilus alvus Mx1201: 1 reaction and 3 genes.
The model assigns no subsystems; reactions are grouped by the KEGG pathway of their KEGG reaction, so a group may be only a fragment of its pathway. Arrows are two-way because the pipeline did not curate directions.

1. L-glutamate:NAD+ oxidoreductase (deaminating), EC 1.4.1.2, 1.4.1.3, 1.4.1.4
   H2O + NAD(+) + L-glutamate <=> H(+) + NADH(2-) + NH4(+) + 2-oxoglutarate  (intracellular)
   Genes: gdhA [MMALV_06300] or MMALV_RS00790 [MMALV_01630] or gltB [MMALV_16050]

Genes: gdhA, MMALV_RS00790, gltB

Subsystem: Taurine and hypotaurine metabolism